Taurine and hypotaurine metabolism in Desulfovibrio vulgaris (strain Hildenborough / ATCC 29579 / NCIMB 8303)
Subsystem of Path2Models BMID000000141529, a genome-scale metabolic model of Desulfovibrio vulgaris (strain Hildenborough / ATCC 29579 / NCIMB 8303). It holds 4 reactions and 10 genes.
The model assigns no subsystems; reactions are grouped by the KEGG pathway of their KEGG reaction, so a group may be only a fragment of its pathway. Arrows are two-way because the pipeline did not curate directions.

reaction | equation | compartment | EC | gene rule | PMID
MNXR621_i: L-Alanine:NAD+ oxidoreductase (deaminating) | H2O + L-alanine zwitterion + NAD(+) ⇌ H(+) + NADH(2-) + NH4(+) + pyruvate | intracellular | 1.4.1.1 | DVU0571 or DVU3121 | -
MNXR32818_i: L-glutamate:NAD+ oxidoreductase (deaminating) | H2O + NAD(+) + L-glutamate ⇌ H(+) + NADH(2-) + NH4(+) + 2-oxoglutarate | intracellular | 1.4.1.2, 1.4.1.3, 1.4.1.4 | DVU0964 or DVU0841 or DVU1613 or DVU2476 or DVU3223 or DVU3291 | -
MNXR4502_i: acetyl-CoA:phosphate acetyltransferase | CoA + acetyl phosphate(2-) ⇌ acetyl-CoA(4-) + phosphate | intracellular | 2.3.1.8 | DVU3029 | -
MNXR390_i: ATP:acetate phosphotransferase | acetyl phosphate(2-) + ADP ⇌ acetate + ATP | intracellular | 2.7.2.1, 2.7.2.15 | DVU3030 | -

Genes: DVU0571, DVU3121, DVU0964, DVU0841, DVU1613, DVU2476, DVU3223, DVU3291, DVU3029, DVU3030